One subsystem of BiGGr 562_58145, a genome-scale metabolic model of Escherichia coli (genome 562.58145): 9 reactions and 10 genes.
The model file names no subsystems; reactions are grouped by the subsystem or pathway that their identifiers have in BiGG, VMH, KEGG or MetaCyc, so a group may be only a fragment of its pathway.

1. formyltetrahydrofolate deformylase, EC 3.5.1.10
   (6R)-10-formyltetrahydrofolate(2-) + H2O -> formate + hydron + (6S)-5,6,7,8-tetrahydrofolate(2-)  (cytosol)
   Genes: AMKPPNLM_02666

2. formate-tetrahydrofolate ligase, EC 6.3.4.3
   ATP(4-) + formate + (6S)-5,6,7,8-tetrahydrofolate(2-) -> (6R)-10-formyltetrahydrofolate(2-) + ADP(3-) + phosphate  (cytosol)

3. methenyltetrahydrofolate cyclohydrolase, EC 1.5.1.15, 3.5.4.9
   H2O + (6R)-5,10-methenyltetrahydrofolate <-> (6R)-10-formyltetrahydrofolate(2-) + hydron  (cytosol)
   Genes: AMKPPNLM_03436

4. 5,10-methylenetetrahydrofolate reductase (NADH)
   2 hydron + (6R)-5,10-methylenetetrahydrofolate(2-) + NADH(2-) -> 5-Methyltetrahydrofolate + NAD(1-)  (cytosol)
   Genes: AMKPPNLM_04567

5. Glycine Cleavage System, EC 1.4.4.2, 1.8.1.4, 2.1.2.10
   glycine + NAD(1-) + (6S)-5,6,7,8-tetrahydrofolate(2-) -> CO2 + (6R)-5,10-methylenetetrahydrofolate(2-) + NADH(2-) + ammonium  (cytosol)
   Genes: AMKPPNLM_00950 and AMKPPNLM_00951 and AMKPPNLM_03825 and AMKPPNLM_00949

6. methylenetetrahydrofolate dehydrogenase (NADP), EC 1.5.1.5
   (6R)-5,10-methylenetetrahydrofolate(2-) + NADP(3-) <-> (6R)-5,10-methenyltetrahydrofolate + NADPH(4-)  (cytosol)
   Genes: AMKPPNLM_03436

7. Aminomethyltransferase, EC 2.1.2.10
   H2O + (6R)-5,10-methenyltetrahydrofolate -> (6S)-5-formyltetrahydrofolate(2-) + hydron  (cytosol)
   Genes: AMKPPNLM_01297

8. Aminomethyltransferase
   (6S)-5-formyltetrahydrofolate(2-) + hydron -> H2O + (6R)-5,10-methenyltetrahydrofolate  (cytosol)
   Genes: AMKPPNLM_00943

9. Glycolaldehyde dehydrogenase, EC 1.2.1.21
   (Z)-1,2-ethenediol + H2O + NAD(1-) -> glycolate + 2 hydron + NADH(2-)  (cytosol)
   Genes: AMKPPNLM_02466

Genes: AMKPPNLM_02666, AMKPPNLM_00950, AMKPPNLM_00951, AMKPPNLM_03825, AMKPPNLM_00949, AMKPPNLM_03436, AMKPPNLM_04567, AMKPPNLM_02466, AMKPPNLM_01297, AMKPPNLM_00943

Subsystem: Folate Metabolism